SRR9222274.asm1 (Gibbons-Lab/2021_microbiome_course_data): Nucleotides
Organism: an organism or community that the file does not name
6 reactions and 3 genes.
The model file names no subsystems; reactions are grouped by the subsystem or pathway that their identifiers have in BiGG, VMH, KEGG or MetaCyc, so a group may be only a fragment of its pathway.

reaction | equation | compartment | EC | gene rule | PMID
ADKd: Adenylate kinase (d form) | DAMP + DATP <-> 2 DADP | cytosol | - | k141_177_18 | -
ADPGLC: ADPglucose diphosphatase | ADPglucose + H2O -> AMP + D-Glucose 1-phosphate + 2 H+ | cytosol | 3.6.1.13, 3.6.1.21, 3.6.1.9 | k141_129_64 | -
CPK1: Adenylate kinase | CMP + CTP <-> 2 CDP | cytosol | - | k141_177_18 | -
CYTK2_1: Adenylate kinase | CTP + DCMP <-> CDP + DCDP | cytosol | - | k141_177_18 | -
NDP8: Nucleoside-diphosphatase (dUDP) | DUDP + H2O -> DUMP + H+ + Phosphate | cytosol | 3.6.1.23 | k141_103_23 | -
SADT: Sulfate adenylyltransferase | ATP + H+ + Sulfate -> Adenosine 5'-phosphosulfate + Diphosphate | cytosol | 2.7.7.4 | - | -

Genes: k141_177_18, k141_129_64, k141_103_23